Reactions with no subsystem in Bacillus subtilis subsp. subtilis str. 168 (part 2 of 12)
Subsystem of Mergem of Model Exported from COBRA Toolbox translated to bigg (mergem v1.1.0) (felipeg210303/Bacillus_GEMs_Paper), a genome-scale metabolic model of Bacillus subtilis subsp. subtilis str. 168. It holds 915 reactions and 764 genes.

73. rxn05473
   2-Phosphoglycolate|Phosphoglycolic acid|2-phosphoglycolate, extracellular + H+|h+, extracellular <=> 2-Phosphoglycolate|Phosphoglycolic acid|2-phosphoglycolate + H+|h+  (unknown or cytosol or extracellular)

74. R01334
   2-Phosphoglycolate|Phosphoglycolic acid|2-phosphoglycolate + H2O|Water|HO-|OH-|h2o => Glycolate|Glycolic acid|Hydroxyacetic acid|glycolate + H+|h+ + Orthophosphate|Phosphate|Phosphoric acid|Orthophosphoric acid|phosphate|pi  (unknown or cytosol or extracellular)

75. Glyoxylate reductase (EC 1.1.1.26)|Glyoxylate reductase (EC 1.1.1.79)|hydroxypyruvate reductase (EC 1.1.1.81)
   Glycolate|Glycolic acid|Hydroxyacetic acid|glycolate + NAD+|NAD|Nicotinamide adenine dinucleotide|DPN|Diphosphopyridine nucleotide|Nadide|Nicotinamideadeninedinucleotide|nad <=> Glyoxylate|Glyoxalate|Glyoxylic acid|glyoxylate + H+|h+ + NADH|DPNH|Nicotinamide adenine dinucleotide - reduced|Nicotinamideadeninedinucleotide-reduced|nadh  (unknown or cytosol or extracellular)
   Genes: yvcT [BSU34680]

76. glycine:NAD+oxidoreductase(deaminating)
   Glyoxylate|Glyoxalate|Glyoxylic acid|glyoxylate + H+|h+ + NADH|DPNH|Nicotinamide adenine dinucleotide - reduced|Nicotinamideadeninedinucleotide-reduced|nadh + NH3|Ammonia|Ammonium|NH4+|NH4plus|nh4+ => Glycine|Aminoacetic acid|Gly|glycine + H2O|Water|HO-|OH-|h2o + NAD+|NAD|Nicotinamide adenine dinucleotide|DPN|Diphosphopyridine nucleotide|Nadide|Nicotinamideadeninedinucleotide|nad  (unknown or cytosol or extracellular)
   Genes: ald [BSU31930]

77. L-alanine:glyoxylate aminotransferase (EC 2.6.1.44)|Serine--pyruvate aminotransferase (EC 2.6.1.51)
   L-Alanine|L-2-Aminopropionic acid|L-alpha-Alanine|L-alanine|ALA|l-alanine + Glyoxylate|Glyoxalate|Glyoxylic acid|glyoxylate <=> Glycine|Aminoacetic acid|Gly|glycine + Pyruvate|Pyruvic acid|2-Oxopropanoate|2-Oxopropanoic acid|Pyroracemic acid|pyruvate  (unknown or cytosol or extracellular)
   Genes: pucG [BSU32520]

78. Probable cytosol aminopeptidase (EC 3.4.11.1) (Leucine aminopeptidase) (LAP) (Leucyl aminopeptidase)
   Cys-Gly|L-Cysteinylglycine + H2O|Water|HO-|OH-|h2o <=> L-Cysteine|L-2-Amino-3-mercaptopropionic acid|L-cysteine|l-cysteine + Glycine|Aminoacetic acid|Gly|glycine  (unknown or cytosol or extracellular)
   Genes: pepA [BSU32050]

79. Cystathionine beta-lyase (EC 4.4.1.8)
   L-Cysteine|L-2-Amino-3-mercaptopropionic acid|L-cysteine|l-cysteine + H2O|Water|HO-|OH-|h2o => Hydrogen sulfide|Hydrogen-sulfide|H2S|Hydrogensulfide|Sulfide|h2s|Thioether + NH3|Ammonia|Ammonium|NH4+|NH4plus|nh4+ + Pyruvate|Pyruvic acid|2-Oxopropanoate|2-Oxopropanoic acid|Pyroracemic acid|pyruvate  (unknown or cytosol or extracellular)
   Genes: metC [BSU11880]

80. [glycinecleavagesystemh]-N6-octanoyl-L-lysine:[Fe-S]clusterscaffoldproteincarryinga[4Fe-4S]2+ Clustersulfurtransferase
   [GlycinecleavagesystemH]-N6-octanoyl-L-lysine | [GcvH]-N6-octanoyl-L-lysine | [GCSH]-N6-octanoyl-L-lysine + 2 S-Adenosyl-L-methionine|S-Adenosylmethionine|Acylcarnitine|S-adenosyl-L-methionine|AdoMet|SAM|s-adenosyl-l-methionine + 2 Reduced[2Fe-2S]ferredoxin + [Fe-S]clusterscaffoldproteincarryinga[4Fe-4S]2+cluster + 8 H+|h+ <=> 2 5'-Deoxyadenosine + Dihydrolipoylprotein + 4 Fe2+|Fe(II)|Ferrous ion|Iron(2+) + [Fe-S]clusterscaffoldprotein + 2 Hydrogen sulfide|Hydrogen-sulfide|H2S|Hydrogensulfide|Sulfide|h2s|Thioether + 2 L-Methionine|Methionine|L-2-Amino-4methylthiobutyric acid|2-Amino-4-(methylthio)butyric acid|L-methionine|methionine|l-methionine + 2 Oxidized[2Fe-2S]ferredoxin  (unknown or cytosol or extracellular)
   Genes: lipA [BSU32330]

81. Sirohydrochlorin ferrochelatase (EC 4.99.1.4)
   2 H+|h+ + Siroheme|siroheme <=> Fe2+|Fe(II)|Ferrous ion|Iron(2+) + Sirohydrochlorin|sirohydrochlorin  (unknown or cytosol or extracellular)
   Genes: sirB [BSU15620]

82. protoheme,hydrogen-donor:oxygenoxidoreductase(delta-methene-oxidizing,hydroxylating)
   4 Oxygen|O2|o2|dioxygen + Heme|Haem|Protoheme|Heme B|Protoheme IX|protoheme + 5 Reducedacceptor <=> 5 Acceptor + Formaldehyde|Methanal|Oxomethane|Oxomethylene|Methylene oxide|Formalin|formaldehyde + Fe2+|Fe(II)|Ferrous ion|Iron(2+) + 4 H2O|Water|HO-|OH-|h2o + 5-Oxo-delta-bilirubin  (unknown or cytosol or extracellular)
   Genes: hmoA [BSU07150]

83. NADPh:acceptoroxidoreductase
   Acceptor + H+|h+ + NADPH|TPNH|Nicotinamide adenine dinucleotide phosphate - reduced|Nicotinamideadeninedinucleotidephosphate-reduced|nadph <=> NADP+|NADP|Nicotinamide adenine dinucleotide phosphate|beta-Nicotinamide adenine dinucleotide phosphate|TPN|Triphosphopyridine nucleotide|Nicotinamide adenine dinucleotide phosphate -|Nicotinamideadeninedinucleotidephosphate|nadp + Reducedacceptor  (unknown or cytosol or extracellular)
   Genes: yqjM [BSU23820]

84. NADP-dependent malic enzyme (EC 1.1.1.40)
   (S)-Malate|L-Malate|L-Apple acid|L-Malic acid|L-2-Hydroxybutanedioic acid|(S)-malate|MALA|Malate|Malic acid|2-Hydroxybutanedioic acid|malate + NADP+|NADP|Nicotinamide adenine dinucleotide phosphate|beta-Nicotinamide adenine dinucleotide phosphate|TPN|Triphosphopyridine nucleotide|Nicotinamide adenine dinucleotide phosphate -|Nicotinamideadeninedinucleotidephosphate|nadp => CO2|Carbon dioxide|co2 + NADPH|TPNH|Nicotinamide adenine dinucleotide phosphate - reduced|Nicotinamideadeninedinucleotidephosphate-reduced|nadph + Pyruvate|Pyruvic acid|2-Oxopropanoate|2-Oxopropanoic acid|Pyroracemic acid|pyruvate  (unknown or cytosol or extracellular)
   Genes: maeB [BSU29220]

85. alpha-aminoacid:NADP+oxidoreductase(deaminating)
   2-Oxoacid + H+|h+ + NADPH|TPNH|Nicotinamide adenine dinucleotide phosphate - reduced|Nicotinamideadeninedinucleotidephosphate-reduced|nadph + NH3|Ammonia|Ammonium|NH4+|NH4plus|nh4+ => alpha-Aminoacid + H2O|Water|HO-|OH-|h2o + NADP+|NADP|Nicotinamide adenine dinucleotide phosphate|beta-Nicotinamide adenine dinucleotide phosphate|TPN|Triphosphopyridine nucleotide|Nicotinamide adenine dinucleotide phosphate -|Nicotinamideadeninedinucleotidephosphate|nadp  (unknown or cytosol or extracellular)
   Genes: ald [BSU31930] or gudB [BSU22960] or rocG [BSU37790] or bcd [BSU24080]

86. rxn07054
   alpha-Aminoacid => 2-Oxoacid + NH3|Ammonia|Ammonium|NH4+|NH4plus|nh4+  (unknown or cytosol or extracellular)
   Genes: (sdaAB [BSU15850] and sdaAA [BSU15860]) or dsdA [BSU23770] or ilvA [BSU21770]

87. alpha-aminoacid:NAD+oxidoreductase(deaminating)
   2-Oxoacid + H+|h+ + NADH|DPNH|Nicotinamide adenine dinucleotide - reduced|Nicotinamideadeninedinucleotide-reduced|nadh + NH3|Ammonia|Ammonium|NH4+|NH4plus|nh4+ => alpha-Aminoacid + H2O|Water|HO-|OH-|h2o + NAD+|NAD|Nicotinamide adenine dinucleotide|DPN|Diphosphopyridine nucleotide|Nadide|Nicotinamideadeninedinucleotide|nad  (unknown or cytosol or extracellular)
   Genes: ald [BSU31930] or gudB [BSU22960] or rocG [BSU37790] or bcd [BSU24080]

88. rxn04138
   alpha-Aminoacid => 2,3-Eneacid + NH3|Ammonia|Ammonium|NH4+|NH4plus|nh4+  (unknown or cytosol or extracellular)
   Genes: hutH [BSU39350]

89. Ammonium transporter
   NH3|Ammonia|Ammonium|NH4+|NH4plus|nh4+, extracellular <=> NH3|Ammonia|Ammonium|NH4+|NH4plus|nh4+  (unknown or cytosol or extracellular)
   Genes: amtB [BSU36510]

90. Alanine dehydrogenase (EC 1.4.1.1)
   L-Alanine|L-2-Aminopropionic acid|L-alpha-Alanine|L-alanine|ALA|l-alanine + H2O|Water|HO-|OH-|h2o + NAD+|NAD|Nicotinamide adenine dinucleotide|DPN|Diphosphopyridine nucleotide|Nadide|Nicotinamideadeninedinucleotide|nad <=> H+|h+ + NADH|DPNH|Nicotinamide adenine dinucleotide - reduced|Nicotinamideadeninedinucleotide-reduced|nadh + NH3|Ammonia|Ammonium|NH4+|NH4plus|nh4+ + Pyruvate|Pyruvic acid|2-Oxopropanoate|2-Oxopropanoic acid|Pyroracemic acid|pyruvate  (unknown or cytosol or extracellular)
   Genes: ald [BSU31930]

91. rxn05476
   3'-AMP|3'-Adenylic acid|3'-Adenosine monophosphate|Adenosine-3'-monophosphate|Adenosine 3'-phosphate|AMP 3'-phosphate, extracellular + H+|h+, extracellular <=> 3'-AMP|3'-Adenylic acid|3'-Adenosine monophosphate|Adenosine-3'-monophosphate|Adenosine 3'-phosphate|AMP 3'-phosphate + H+|h+  (unknown or cytosol or extracellular)

92. rxn05477
   3'-CMP|Cytidine 3'-phosphate|3'-cmp, extracellular + H+|h+, extracellular <=> 3'-CMP|Cytidine 3'-phosphate|3'-cmp + H+|h+  (unknown or cytosol or extracellular)

93. rxn05486
   N-Acetyl-D-mannosamine|2-Acetamido-2-deoxy-D-mannose, extracellular + H+|h+, extracellular <=> N-Acetyl-D-mannosamine|2-Acetamido-2-deoxy-D-mannose + H+|h+  (unknown or cytosol or extracellular)

94. R01207
   N-Acetyl-D-glucosamine|N-Acetylchitosamine|2-Acetamido-2-deoxy-D-glucose|GlcNAc <=> N-Acetyl-D-mannosamine|2-Acetamido-2-deoxy-D-mannose  (unknown or cytosol or extracellular)

95. N-acetylneuraminate synthase (EC 2.5.1.56)
   N-Acetyl-D-mannosamine|2-Acetamido-2-deoxy-D-mannose + H2O|Water|HO-|OH-|h2o + Phosphoenolpyruvate|Phosphoenolpyruvic acid|PEP|phosphoenolpyruvate => N-Acetylneuraminate|N-Acetylneuraminic acid|5-Acetamido-3,5-dideoxy-D-glycero-D-galacto-2-nonulosonic acid|Neu5Ac + H+|h+ + Orthophosphate|Phosphate|Phosphoric acid|Orthophosphoric acid|phosphate|pi  (unknown or cytosol or extracellular)
   Genes: spsE [BSU37870]

96. rxn05487
   N-Acetylneuraminate|N-Acetylneuraminic acid|5-Acetamido-3,5-dideoxy-D-glycero-D-galacto-2-nonulosonic acid|Neu5Ac, extracellular + H+|h+, extracellular <=> N-Acetylneuraminate|N-Acetylneuraminic acid|5-Acetamido-3,5-dideoxy-D-glycero-D-galacto-2-nonulosonic acid|Neu5Ac + H+|h+  (unknown or cytosol or extracellular)

97. R01811
   N-Acetylneuraminate|N-Acetylneuraminic acid|5-Acetamido-3,5-dideoxy-D-glycero-D-galacto-2-nonulosonic acid|Neu5Ac <=> N-Acetyl-D-mannosamine|2-Acetamido-2-deoxy-D-mannose + Pyruvate|Pyruvic acid|2-Oxopropanoate|2-Oxopropanoic acid|Pyroracemic acid|pyruvate  (unknown or cytosol or extracellular)

98. pyruvate:pyruvateacetaldehydetransferase(decarboxylating);
   H+|h+ + 2 Pyruvate|Pyruvic acid|2-Oxopropanoate|2-Oxopropanoic acid|Pyroracemic acid|pyruvate => 2-Acetolactate|(S)-2-Acetolactate|(S)-2-Hydroxy-2-methyl-3-oxobutanoate|S-2-Acetolactate|2-acetolactate|ALCTT|2-aceto-lactate + CO2|Carbon dioxide|co2  (unknown or cytosol or extracellular)
   Genes: (ilvH [BSU28300] and ilvB [BSU28310]) or alsS [BSU36010]

99. Alpha-acetolactate decarboxylase (EC 4.1.1.5)
   2-Acetolactate|(S)-2-Acetolactate|(S)-2-Hydroxy-2-methyl-3-oxobutanoate|S-2-Acetolactate|2-acetolactate|ALCTT|2-aceto-lactate + H+|h+ => Acetoin|2-Acetoin|3-Hydroxybutan-2-one|3-Hydroxy-2-butanone|Dimethylketol|acetoin|2-acetoin|ACTN|(R)-Acetoin|(R)-2-Acetoin|(R)-3-Hydroxy-2-butanone|(R)-Dimethylketol|(R)-3-Hydroxybutan-2-one + CO2|Carbon dioxide|co2  (unknown or cytosol or extracellular)
   Genes: alsD [BSU36000]

100. actne output
   Acetoin|2-Acetoin|3-Hydroxybutan-2-one|3-Hydroxy-2-butanone|Dimethylketol|acetoin|2-acetoin|ACTN|(R)-Acetoin|(R)-2-Acetoin|(R)-3-Hydroxy-2-butanone|(R)-Dimethylketol|(R)-3-Hydroxybutan-2-one => Acetoin|2-Acetoin|3-Hydroxybutan-2-one|3-Hydroxy-2-butanone|Dimethylketol|acetoin|2-acetoin|ACTN|(R)-Acetoin|(R)-2-Acetoin|(R)-3-Hydroxy-2-butanone|(R)-Dimethylketol|(R)-3-Hydroxybutan-2-one,extracellular  (unknown or cytosol or extracellular)

101. Ketol-acid reductoisomerase (EC 1.1.1.86)
   2-Acetolactate|(S)-2-Acetolactate|(S)-2-Hydroxy-2-methyl-3-oxobutanoate|S-2-Acetolactate|2-acetolactate|ALCTT|2-aceto-lactate + H+|h+ + NADPH|TPNH|Nicotinamide adenine dinucleotide phosphate - reduced|Nicotinamideadeninedinucleotidephosphate-reduced|nadph => 2,3-Dihydroxy-3-methylbutanoate|2,3-Dihydroxy-isovalerate|2,3-Dihydroxy-isovaleric acid|2,3-dihydroxy-3-methylbutanoate|(R)-2,3-Dihydroxy-3-methylbutanoate|(R)-2,3-Dihydroxy-isovalerate|(R)-2,3-Dihydroxy-isovaleric acid|(2R)-2,3-Dihydroxy-3-methylbutanoate|R-2-3-Dihydroxy-3-methylbutanoate|2,3-dihydroxy-isovalerate + NADP+|NADP|Nicotinamide adenine dinucleotide phosphate|beta-Nicotinamide adenine dinucleotide phosphate|TPN|Triphosphopyridine nucleotide|Nicotinamide adenine dinucleotide phosphate -|Nicotinamideadeninedinucleotidephosphate|nadp  (unknown or cytosol or extracellular)
   Genes: ilvC [BSU28290]

102. Dihydroxy-acid dehydratase (EC 4.2.1.9)
   2,3-Dihydroxy-3-methylbutanoate|2,3-Dihydroxy-isovalerate|2,3-Dihydroxy-isovaleric acid|2,3-dihydroxy-3-methylbutanoate|(R)-2,3-Dihydroxy-3-methylbutanoate|(R)-2,3-Dihydroxy-isovalerate|(R)-2,3-Dihydroxy-isovaleric acid|(2R)-2,3-Dihydroxy-3-methylbutanoate|R-2-3-Dihydroxy-3-methylbutanoate|2,3-dihydroxy-isovalerate => 3-Methyl-2-oxobutanoic acid|3-Methyl-2-oxobutyric acid|3-Methyl-2-oxobutanoate|2-Oxo-3-methylbutanoate|2-Oxoisovalerate|2-Oxoisopentanoate|alpha-Ketovaline|2-Ketovaline|2-Keto-3-methylbutyric acid|3-methyl-2-oxobutanoate|3MOB|2-keto-isovalerate + H2O|Water|HO-|OH-|h2o  (unknown or cytosol or extracellular)
   Genes: ilvD [BSU21870]

103. 2-isopropylmalate synthase (EC 2.3.3.13)
   3-Methyl-2-oxobutanoic acid|3-Methyl-2-oxobutyric acid|3-Methyl-2-oxobutanoate|2-Oxo-3-methylbutanoate|2-Oxoisovalerate|2-Oxoisopentanoate|alpha-Ketovaline|2-Ketovaline|2-Keto-3-methylbutyric acid|3-methyl-2-oxobutanoate|3MOB|2-keto-isovalerate + Acetyl-CoA|Acetyl coenzyme A|acetyl-coA|acetyl-CoA|acetyl-coa + H2O|Water|HO-|OH-|h2o => (2S)-2-Isopropylmalate|2-Isopropylmalate|2-Isopropylmalic acid|3-Carboxy-3-hydroxy-4-methylpentanoate|3-Carboxy-3-hydroxy-isocaproate|3-Carboxy-3-hydroxyisocaproate|2-Hydroxy-2-isopropylbutanedioate|3-Hydroxy-4-methyl-3-carboxypentanoate|2-isopropylmalate|3-carboxy-3-hydroxy-isocaproate + CoA|Coenzyme A|CoA-SH|CoenzymeA|coA|coenzyme a + H+|h+  (unknown or cytosol or extracellular)
   Genes: leuA [BSU28280]

104. 3-isopropylmalate dehydratase small subunit (EC 4.2.1.33);3-isopropylmalate dehydratase large subunit (EC 4.2.1.33)(BSU28260)
   (2S)-2-Isopropylmalate|2-Isopropylmalate|2-Isopropylmalic acid|3-Carboxy-3-hydroxy-4-methylpentanoate|3-Carboxy-3-hydroxy-isocaproate|3-Carboxy-3-hydroxyisocaproate|2-Hydroxy-2-isopropylbutanedioate|3-Hydroxy-4-methyl-3-carboxypentanoate|2-isopropylmalate|3-carboxy-3-hydroxy-isocaproate <=> 2-Isopropylmaleate|beta-Isopropylmaleate|2-isopropylmaleate + H2O|Water|HO-|OH-|h2o  (unknown or cytosol or extracellular)
   Genes: leuC [BSU28260] or leuD [BSU28250]

105. 3-isopropylmalate dehydratase small subunit (EC 4.2.1.33);3-isopropylmalate dehydratase large subunit (EC 4.2.1.33)(BSU28260)
   (2R,3S)-3-Isopropylmalate|3-Isopropylmalate|3-Carboxy-2-hydroxy-4-methylpentanoate|2-D-threo-Hydroxy-3-carboxy-isocaproate|3-isopropylmalate|2-d-threo-hydroxy-3-carboxy-isocaproate <=> 2-Isopropylmaleate|beta-Isopropylmaleate|2-isopropylmaleate + H2O|Water|HO-|OH-|h2o  (unknown or cytosol or extracellular)
   Genes: leuD [BSU28250] and leuC [BSU28260]

106. Uricase
   2 H2O|Water|HO-|OH-|h2o + Oxygen|O2|o2|dioxygen + Urate|Uric acid|urate => Allantoin|(S)-Allantoin|5-Ureidohydantoin|Glyoxyldiureide|(S)(+)-Allantoin|allantoin + CO2|Carbon dioxide|co2 + H2O2|Hydrogen peroxide|Oxydol|Hydrogenperoxide|h2o2  (unknown or cytosol or extracellular)
   Genes: pucL [BSU32450] or pucM [BSU32460]

107. Glutathione peroxidase family protein
   2 Glutathione|Reduced glutathione|5-L-Glutamyl-L-cysteinylglycine|N-(N-gamma-L-Glutamyl-L-cysteinyl)glycine|gamma-L-Glutamyl-L-cysteinyl-glycine|GSH|Reducedglutathione|glutathione|reduced glutathione + H2O2|Hydrogen peroxide|Oxydol|Hydrogenperoxide|h2o2 => Glutathione disulfide|GSSG|Oxiglutatione|Oxidized glutathione|oxidized glutathione|Oxidized glutathione glucose substituted + 2 H2O|Water|HO-|OH-|h2o  (unknown or cytosol or extracellular)
   Genes: bsaA [BSU21900]

108. Aldehyde dehydrogenase  pentanal  NAD
   pentanal + H2O|Water|HO-|OH-|h2o + NAD+|NAD|Nicotinamide adenine dinucleotide|DPN|Diphosphopyridine nucleotide|Nadide|Nicotinamideadeninedinucleotide|nad => 2 H+|h+ + NADH|DPNH|Nicotinamide adenine dinucleotide - reduced|Nicotinamideadeninedinucleotide-reduced|nadh + Pentanoate  (unknown or cytosol or extracellular)
   Genes: aldX [BSU39860] or aldY [BSU38830] or dhaS [BSU19310]

109. D-serine/D-alanine/glycine transporter;Na(+)-linked D-alanine glycine permease(BSU07750)
   D-Alanine|D-2-Aminopropionic acid|D-Ala|D-alanine|d-alanine, extracellular + H+|h+, extracellular <=> D-Alanine|D-2-Aminopropionic acid|D-Ala|D-alanine|d-alanine + H+|h+  (unknown or cytosol or extracellular)
   Genes: ydgF [BSU05620] or yflA [BSU07750] or aapA [BSU27090]

110. D-alanine aminotransferase (EC 2.6.1.21) (D-aspartate aminotransferase) (D-amino acid aminotransferase) (D-amino acid transaminase) (DAAT)
   2-Oxoglutarate|Oxoglutaric acid|2-Ketoglutaric acid|alpha-Ketoglutaric acid|2-oxoglutarate + D-Alanine|D-2-Aminopropionic acid|D-Ala|D-alanine|d-alanine => D-Glutamate|D-Glutamic acid|D-Glutaminic acid|D-2-Aminoglutaric acid|D-glutamate|d-glutamate + Pyruvate|Pyruvic acid|2-Oxopropanoate|2-Oxopropanoic acid|Pyroracemic acid|pyruvate  (unknown or cytosol or extracellular)
   Genes: dat [BSU09670]

111. rxn05672
   D-Glutamate|D-Glutamic acid|D-Glutaminic acid|D-2-Aminoglutaric acid|D-glutamate|d-glutamate, extracellular + H+|h+, extracellular <=> D-Glutamate|D-Glutamic acid|D-Glutaminic acid|D-2-Aminoglutaric acid|D-glutamate|d-glutamate + H+|h+  (unknown or cytosol or extracellular)

112. UDP-N-acetylmuramoylalanine--D-glutamate ligase (EC 6.3.2.9)
   ATP|Adenosine 5'-triphosphate|atp + D-Glutamate|D-Glutamic acid|D-Glutaminic acid|D-2-Aminoglutaric acid|D-glutamate|d-glutamate + UDP-N-acetylmuramoyl-L-alanine|udp-n-acetylmuramoyl-l-alanine => ADP|Adenosine 5'-diphosphate|adp + H+|h+ + Orthophosphate|Phosphate|Phosphoric acid|Orthophosphoric acid|phosphate|pi + UDP-N-acetylmuramoyl-L-alanyl-D-glutamate|udp-n-acetylmuramoyl-l-alanyl-d-glutamate  (unknown or cytosol or extracellular)
   Genes: murD [BSU15200]

113. Arabinose-proton symporter
   L-Arabinose|L-Arabinopyranose|L-arabinose, extracellular + H+|h+, extracellular <=> L-Arabinose|L-Arabinopyranose|L-arabinose + H+|h+  (unknown or cytosol or extracellular)
   Genes: araE [BSU33960]

114. Alpha-N-arabinofuranosidase 2 (EC 3.2.1.55);Alpha-N-arabinofuranosidase (EC 3.2.1.55)(BSU28720)
   alpha-L-Arabinan|alpha-L-Araban|Arabinan + 2 H2O|Water|HO-|OH-|h2o <=> 3 L-Arabinose|L-Arabinopyranose|L-arabinose  (unknown or cytosol or extracellular)
   Genes: abfA [BSU28720] or abfB [BSU28510]

115. rxn05502
   L-Arginine phosphate|N5-[Imino(phosphonoamino)methyl]L-ornithine|omega-N-Phosphoarginine|Arginine phosphate|L-Arginine-NG-phosphoric acid|Phosphoarginine A|N-Phospho-L-arginine|N(omega)-Phospho-L-arginine|Phosphoarginine, extracellular + H+|h+, extracellular <=> L-Arginine phosphate|N5-[Imino(phosphonoamino)methyl]L-ornithine|omega-N-Phosphoarginine|Arginine phosphate|L-Arginine-NG-phosphoric acid|Phosphoarginine A|N-Phospho-L-arginine|N(omega)-Phospho-L-arginine|Phosphoarginine + H+|h+  (unknown or cytosol or extracellular)

116. Glycine betaine transporter OpuD
   ARSENOBETAINE, extracellular + H+|h+, extracellular <=> ARSENOBETAINE + H+|h+  (unknown or cytosol or extracellular)
   Genes: opuD [BSU30070]

117. rxn05508
   L-Asparagine|2-Aminosuccinamic acid|L-asparagine|l-asparagine, extracellular + H+|h+, extracellular <=> L-Asparagine|2-Aminosuccinamic acid|L-asparagine|l-asparagine + H+|h+  (unknown or cytosol or extracellular)

118. rxn05511
   H+|h+, extracellular + (R,R)-Butane-2,3-diol|(R,R)-2,3-Butanediol|(R,R)-2,3-Butylene glycol|(R,R)-butane-2,3-diol|BDOH, extracellular <=> H+|h+ + (R,R)-Butane-2,3-diol|(R,R)-2,3-Butanediol|(R,R)-2,3-Butylene glycol|(R,R)-butane-2,3-diol|BDOH  (unknown or cytosol or extracellular)

119. calcium/proton exchanger
   Calcium|Ca2+|Ca(2+) + H+|h+, extracellular <=> Calcium|Ca2+|Ca(2+), extracellular + H+|h+  (unknown or cytosol or extracellular)
   Genes: chaA [BSU07920]

120. Cytosine/purine/uracil/thiamine/allantoin permease family protein;Purine-cytosine permease(BSU38710)
   Cytosine|cytosine, extracellular + H+|h+, extracellular <=> Cytosine|cytosine + H+|h+  (unknown or cytosol or extracellular)
   Genes: yxlA [BSU38710] or pucI [BSU36470]

121. Pyrimidine-nucleoside phosphorylase (EC 2.4.2.2)
   Cytidine|cytidine + H+|h+ + Orthophosphate|Phosphate|Phosphoric acid|Orthophosphoric acid|phosphate|pi <=> Cytosine|cytosine + alpha-D-Ribose 1-phosphate|Ribose 1-phosphate|D-Ribose 1-phosphate|alpha-D-Ribose1-phosphate|D-ribose-1-phosphate|D-ribose 1-phosphate  (unknown or cytosol or extracellular)
   Genes: pdp [BSU39400]

122. Purine nucleoside phosphorylase (EC 2.4.2.1)
   Orthophosphate|Phosphate|Phosphoric acid|Orthophosphoric acid|phosphate|pi + N-Ribosylnicotinamide|1-(beta-D-Ribofuranosyl)nicotinamide <=> Nicotinamide|Nicotinic acid amide|Niacinamide|Vitamin PP|nicotinamide|NICO|niacinamide + alpha-D-Ribose 1-phosphate|Ribose 1-phosphate|D-Ribose 1-phosphate|alpha-D-Ribose1-phosphate|D-ribose-1-phosphate|D-ribose 1-phosphate  (unknown or cytosol or extracellular)
   Genes: pupG [BSU23490] or deoD [BSU19630]

123. Pyrimidine-nucleoside:orthophosphatealpha-D-ribosyltransferase
   Orthophosphate|Phosphate|Phosphoric acid|Orthophosphoric acid|phosphate|pi + Pyrimidinenucleoside <=> H+|h+ + Pyrimidine + alpha-D-Ribose 1-phosphate|Ribose 1-phosphate|D-Ribose 1-phosphate|alpha-D-Ribose1-phosphate|D-ribose-1-phosphate|D-ribose 1-phosphate  (unknown or cytosol or extracellular)
   Genes: pdp [BSU39400]

124. rxn05529
   Cys-Gly|L-Cysteinylglycine, extracellular + H+|h+, extracellular <=> Cys-Gly|L-Cysteinylglycine + H+|h+  (unknown or cytosol or extracellular)

125. rxn05531
   H+|h+, extracellular + Dextrin, extracellular <=> H+|h+ + Dextrin  (unknown or cytosol or extracellular)

126. rxn05553
   Ethanol|Ethyl alcohol|Methylcarbinol|Dehydrated ethanol|ethanol|ETOH + H+|h+, extracellular <=> Ethanol|Ethyl alcohol|Methylcarbinol|Dehydrated ethanol|ethanol|ETOH, extracellular + H+|h+  (unknown or cytosol or extracellular)

127. TRAP-type C4-dicarboxylate transport system, periplasmic component;C4-dicarboxylate transport protein(BSU04470)
   Fumarate|Fumaric acid|trans-Butenedioic acid|fumarate, extracellular + H+|h+, extracellular <=> Fumarate|Fumaric acid|trans-Butenedioic acid|fumarate + H+|h+  (unknown or cytosol or extracellular)
   Genes: dctB [BSU04440] and dctP [BSU04470]

128. Succinate dehydrogenase iron-sulfur protein (EC 1.3.99.1);Succinate dehydrogenase flavoprotein subunit (EC 1.3.99.1)(BSU28440);Succinate dehydrogenase cytochrome b558 subunit(BSU28450)
   FAD|Flavin adenine dinucleotide|Flavin adenine dinucleotide oxidized|Flavinadeninedinucleotideoxidized|fad + Succinate|Succinic acid|Butanedionic acid|Ethylenesuccinic acid|succinate <=> FADH2|Flavin adenine dinucleotide reduced|Flavinadeninedinucleotidereduced|fadh2 + Fumarate|Fumaric acid|trans-Butenedioic acid|fumarate  (unknown or cytosol or extracellular)
   Genes: sdhB [BSU28430] and sdhA [BSU28440] and sdhC [BSU28450]

129. R06613
   dUMP|Deoxyuridylic acid|Deoxyuridine monophosphate|Deoxyuridine 5'-phosphate|2'-Deoxyuridine 5'-phosphate|dump + FADH2|Flavin adenine dinucleotide reduced|Flavinadeninedinucleotidereduced|fadh2 + 5,10-Methylenetetrahydrofolate|(6R)-5,10-Methylenetetrahydrofolate|5,10-Methylene-THF|5,10-methylenetetrahydrofolate|5-10-Methylenetetrahydrofolate|5,10-methylene-thf <=> dTMP|Thymidine 5'-phosphate|Deoxythymidine 5'-phosphate|Thymidylic acid|5'-Thymidylic acid|Thymidine monophosphate|Deoxythymidylic acid|Thymidylate|dtmp + FAD|Flavin adenine dinucleotide|Flavin adenine dinucleotide oxidized|Flavinadeninedinucleotideoxidized|fad + Tetrahydrofolate|5,6,7,8-Tetrahydrofolate|Tetrahydrofolic acid|THF|(6S)-Tetrahydrofolate|(6S)-Tetrahydrofolic acid|(6S)-THFA|tetrahydrofolate|5-6-7-8-Tetrahydrofolate|thf  (unknown or cytosol or extracellular)

130. 5'-nucleotidase yjjG (EC 3.1.3.5);2',3'-cyclic-nucleotide 2'-phosphodiesterase (EC 3.1.4.16)|5'-nucleotidase (EC 3.1.3.5)(BSU07840)
   dTMP|Thymidine 5'-phosphate|Deoxythymidine 5'-phosphate|Thymidylic acid|5'-Thymidylic acid|Thymidine monophosphate|Deoxythymidylic acid|Thymidylate|dtmp + H2O|Water|HO-|OH-|h2o => H+|h+ + Orthophosphate|Phosphate|Phosphoric acid|Orthophosphoric acid|phosphate|pi + Thymidine|Deoxythymidine|thymidine  (unknown or cytosol or extracellular)
   Genes: yfkN [BSU07840] or pynN [BSU07330]

131. gamma-aminobutyrate (GABA) permease
   4-Aminobutanoate|4-Aminobutanoic acid|4-Aminobutyrate|4-Aminobutyric acid|gamma-Aminobutyric acid|4-Aminobutylate|4-aminobutanoate|GABA|4-aminobutyrate, extracellular + H+|h+, extracellular <=> 4-Aminobutanoate|4-Aminobutanoic acid|4-Aminobutyrate|4-Aminobutyric acid|gamma-Aminobutyric acid|4-Aminobutylate|4-aminobutanoate|GABA|4-aminobutyrate + H+|h+  (unknown or cytosol or extracellular)
   Genes: gabP [BSU06310]

132. Gamma-aminobutyrate:alpha-ketoglutarate aminotransferase (EC 2.6.1.19)
   4-Aminobutanoate|4-Aminobutanoic acid|4-Aminobutyrate|4-Aminobutyric acid|gamma-Aminobutyric acid|4-Aminobutylate|4-aminobutanoate|GABA|4-aminobutyrate + 2-Oxoglutarate|Oxoglutaric acid|2-Ketoglutaric acid|alpha-Ketoglutaric acid|2-oxoglutarate <=> L-Glutamate|L-Glutamic acid|L-Glutaminic acid|L-glutamate|GLU|Glutamate|l-glutamate|Glutaminic acid|2-Aminoglutaric acid|glutamate|DL-Glutamate|DL-Glutaminic acid + Succinate semialdehyde|Succinic semialdehyde|4-Oxobutanoate|succinate semialdehyde  (unknown or cytosol or extracellular)
   Genes: gabT [BSU03900]

133. Aspartate aminotransferase (EC 2.6.1.1);Aspartate/tyrosine/aromatic aminotransferase(BSU09570)
   2-Oxoglutarate|Oxoglutaric acid|2-Ketoglutaric acid|alpha-Ketoglutaric acid|2-oxoglutarate + L-Aspartate|L-Aspartic acid|2-Aminosuccinic acid|L-aspartate|Aspartate|Aspartic acid|aspartate|l-aspartate <=> L-Glutamate|L-Glutamic acid|L-Glutaminic acid|L-glutamate|GLU|Glutamate|l-glutamate|Glutaminic acid|2-Aminoglutaric acid|glutamate|DL-Glutamate|DL-Glutaminic acid + Oxaloacetate|Oxalacetic acid|Oxaloacetic acid|2-Oxobutanedioic acid|Oxosuccinic acid|keto-Oxaloacetate|oxaloacetate  (unknown or cytosol or extracellular)
   Genes: aspB [BSU22370] or bacF [BSU37690] or yhdR [BSU09570]

134. Peptide deformylase (EC 3.5.1.88)
   H2O|Water|HO-|OH-|h2o + N-Formyl-L-glutamate <=> Formate|Methanoic acid|Formic acid|formate|FORM + L-Glutamate|L-Glutamic acid|L-Glutaminic acid|L-glutamate|GLU|Glutamate|l-glutamate|Glutaminic acid|2-Aminoglutaric acid|glutamate|DL-Glutamate|DL-Glutaminic acid  (unknown or cytosol or extracellular)
   Genes: defB [BSU14560] or defA [BSU15720]

135. Putative formate dehydrogenase yrhE (EC 1.2.1.2);formate dehydrogenase, alpha subunit(BSU12160);formate dehydrogenase, alpha subunit(BSU18570);Formate dehydrogenase chain D (EC 1.2.1.2)(BSU36710)
   Formate|Methanoic acid|Formic acid|formate|FORM + NAD+|NAD|Nicotinamide adenine dinucleotide|DPN|Diphosphopyridine nucleotide|Nadide|Nicotinamideadeninedinucleotide|nad => CO2|Carbon dioxide|co2 + NADH|DPNH|Nicotinamide adenine dinucleotide - reduced|Nicotinamideadeninedinucleotide-reduced|nadh  (unknown or cytosol or extracellular)
   Genes: yrhE [BSU27220] or yjgC [BSU12160] or yoaE [BSU18570] or fdhD [BSU36710]

136. Formaldehyde:NAD+oxidoreductase
   Formate|Methanoic acid|Formic acid|formate|FORM + H+|h+ + NADH|DPNH|Nicotinamide adenine dinucleotide - reduced|Nicotinamideadeninedinucleotide-reduced|nadh => Formaldehyde|Methanal|Oxomethane|Oxomethylene|Methylene oxide|Formalin|formaldehyde + H2O|Water|HO-|OH-|h2o + NAD+|NAD|Nicotinamide adenine dinucleotide|DPN|Diphosphopyridine nucleotide|Nadide|Nicotinamideadeninedinucleotide|nad  (unknown or cytosol or extracellular)
   Genes: yycR [BSU40250]

137. Phosphate transport ATP-binding protein PstB (TC 3.A.1.7.1);Putative periplasmic phosphate-binding protein PstS, Mycoplasma type(BSU24970);Phosphate transport system permease protein pstC (TC 3.A.1.7.1)(BSU24980);Phosphate ABC transporter, periplasmic phosphate-binding protein PstS (TC 3.A.1.7.1)(BSU24990)
   ATP|Adenosine 5'-triphosphate|atp + H2O|Water|HO-|OH-|h2o + Orthophosphate|Phosphate|Phosphoric acid|Orthophosphoric acid|phosphate, extracellular => ADP|Adenosine 5'-diphosphate|adp + H+|h+ + 2 Orthophosphate|Phosphate|Phosphoric acid|Orthophosphoric acid|phosphate|pi  (unknown or cytosol or extracellular)
   Genes: pstBB [BSU24950] and pstBA [BSU24960] and pstA [BSU24970] and pstC [BSU24980] and pstS [BSU24990]

138. D-glucarate permease
   D-Galactarate|D-Mucic acid|D-Galactaric acid|d-galactarate, extracellular + H+|h+, extracellular <=> D-Galactarate|D-Mucic acid|D-Galactaric acid|d-galactarate + H+|h+  (unknown or cytosol or extracellular)
   Genes: gudP [BSU02480]

139. D-glucarate permease
   D-Glucarate|D-Glucaric acid|L-Gularic acid|d-Saccharic acid|D-Glucosaccharic acid|d-glucarate, extracellular + H+|h+, extracellular <=> D-Glucarate|D-Glucaric acid|L-Gularic acid|d-Saccharic acid|D-Glucosaccharic acid|d-glucarate + H+|h+  (unknown or cytosol or extracellular)
   Genes: gudP [BSU02480]

140. hexuronate transporter
   D-Glucuronate|Glucuronic acid|Glucuronate|D-Glucuronic acid|D-glucuronate|glucuronate, extracellular + H+|h+, extracellular <=> D-Glucuronate|Glucuronic acid|Glucuronate|D-Glucuronic acid|D-glucuronate|glucuronate + H+|h+  (unknown or cytosol or extracellular)
   Genes: exuT [BSU12360]

141. L-gulonate:NADP+6-oxidoreductase
   D-Glucuronate|Glucuronic acid|Glucuronate|D-Glucuronic acid|D-glucuronate|glucuronate + H+|h+ + NADPH|TPNH|Nicotinamide adenine dinucleotide phosphate - reduced|Nicotinamideadeninedinucleotidephosphate-reduced|nadph => L-Gulonate + NADP+|NADP|Nicotinamide adenine dinucleotide phosphate|beta-Nicotinamide adenine dinucleotide phosphate|TPN|Triphosphopyridine nucleotide|Nicotinamide adenine dinucleotide phosphate -|Nicotinamideadeninedinucleotidephosphate|nadp  (unknown or cytosol or extracellular)
   Genes: adhA [BSU27010]

142. Dihydrofolate reductase (EC 1.5.1.3)
   NADP+|NADP|Nicotinamide adenine dinucleotide phosphate|beta-Nicotinamide adenine dinucleotide phosphate|TPN|Triphosphopyridine nucleotide|Nicotinamide adenine dinucleotide phosphate -|Nicotinamideadeninedinucleotidephosphate|nadp + Tetrahydrofolate|5,6,7,8-Tetrahydrofolate|Tetrahydrofolic acid|THF|(6S)-Tetrahydrofolate|(6S)-Tetrahydrofolic acid|(6S)-THFA|tetrahydrofolate|5-6-7-8-Tetrahydrofolate|thf <=> Dihydrofolate|Dihydrofolic acid|7,8-Dihydrofolate|7,8-Dihydrofolic acid|7,8-Dihydropteroylglutamate|dihydrofolate|7-8-Dihydrofolate|7,8-dihydrofolate + H+|h+ + NADPH|TPNH|Nicotinamide adenine dinucleotide phosphate - reduced|Nicotinamideadeninedinucleotidephosphate-reduced|nadph  (unknown or cytosol or extracellular)
   Genes: dfrA [BSU21810]

143. Dihydrofolate reductase (EC 1.5.1.3)
   Dihydrofolate|Dihydrofolic acid|7,8-Dihydrofolate|7,8-Dihydrofolic acid|7,8-Dihydropteroylglutamate|dihydrofolate|7-8-Dihydrofolate|7,8-dihydrofolate + NADP+|NADP|Nicotinamide adenine dinucleotide phosphate|beta-Nicotinamide adenine dinucleotide phosphate|TPN|Triphosphopyridine nucleotide|Nicotinamide adenine dinucleotide phosphate -|Nicotinamideadeninedinucleotidephosphate|nadp <=> Folate|Pteroylglutamic acid|Folic acid|folate|FOL + H+|h+ + NADPH|TPNH|Nicotinamide adenine dinucleotide phosphate - reduced|Nicotinamideadeninedinucleotidephosphate-reduced|nadph  (unknown or cytosol or extracellular)
   Genes: dfrA [BSU21810]

144. 5,6,7,8-tetrahydrofolate:NAD+oxidoreductase
   Folate|Pteroylglutamic acid|Folic acid|folate|FOL + 2 H+|h+ + 2 NADH|DPNH|Nicotinamide adenine dinucleotide - reduced|Nicotinamideadeninedinucleotide-reduced|nadh => 2 NAD+|NAD|Nicotinamide adenine dinucleotide|DPN|Diphosphopyridine nucleotide|Nadide|Nicotinamideadeninedinucleotide|nad + Tetrahydrofolate|5,6,7,8-Tetrahydrofolate|Tetrahydrofolic acid|THF|(6S)-Tetrahydrofolate|(6S)-Tetrahydrofolic acid|(6S)-THFA|tetrahydrofolate|5-6-7-8-Tetrahydrofolate|thf  (unknown or cytosol or extracellular)
   Genes: dfrA [BSU21810]

145. NAD kinase (EC 2.7.1.23);Probable inorganic polyphosphate/ATP-NAD kinase 2 (Poly(P)/ATP NAD kinase 2) (EC 2.7.1.23)(BSU29540)
   ATP|Adenosine 5'-triphosphate|atp + NAD+|NAD|Nicotinamide adenine dinucleotide|DPN|Diphosphopyridine nucleotide|Nadide|Nicotinamideadeninedinucleotide|nad => ADP|Adenosine 5'-diphosphate|adp + NADP+|NADP|Nicotinamide adenine dinucleotide phosphate|beta-Nicotinamide adenine dinucleotide phosphate|TPN|Triphosphopyridine nucleotide|Nicotinamide adenine dinucleotide phosphate -|Nicotinamideadeninedinucleotidephosphate|nadp  (unknown or cytosol or extracellular)
   Genes: (ppnKA [BSU11610] and ppnKB [BSU29540]) or ppnKA [BSU11610]

146. Methenyltetrahydrofolate cyclohydrolase (EC 3.5.4.9)|Methylenetetrahydrofolate dehydrogenase (NADP+) (EC 1.5.1.5)
   5,10-Methylenetetrahydrofolate|(6R)-5,10-Methylenetetrahydrofolate|5,10-Methylene-THF|5,10-methylenetetrahydrofolate|5-10-Methylenetetrahydrofolate|5,10-methylene-thf + NADP+|NADP|Nicotinamide adenine dinucleotide phosphate|beta-Nicotinamide adenine dinucleotide phosphate|TPN|Triphosphopyridine nucleotide|Nicotinamide adenine dinucleotide phosphate -|Nicotinamideadeninedinucleotidephosphate|nadp <=> 5,10-Methenyltetrahydrofolate|5,10-methenyltetrahydrofolate|5-10-Methenyltetrahydrofolate + NADPH|TPNH|Nicotinamide adenine dinucleotide phosphate - reduced|Nicotinamideadeninedinucleotidephosphate-reduced|nadph  (unknown or cytosol or extracellular)
   Genes: folD [BSU24310]

147. primary_alcohol:NADP+oxidoreductase
   Aldehyde + H+|h+ + NADPH|TPNH|Nicotinamide adenine dinucleotide phosphate - reduced|Nicotinamideadeninedinucleotidephosphate-reduced|nadph => NADP+|NADP|Nicotinamide adenine dinucleotide phosphate|beta-Nicotinamide adenine dinucleotide phosphate|TPN|Triphosphopyridine nucleotide|Nicotinamide adenine dinucleotide phosphate -|Nicotinamideadeninedinucleotidephosphate|nadp + Primaryalcohol  (unknown or cytosol or extracellular)
   Genes: adhA [BSU27010]

148. 6-phosphogluconate dehydrogenase, decarboxylating (EC 1.1.1.44);6-phosphogluconate dehydrogenase(BSU25730)
   6-Phospho-D-gluconate|6-phospho-D-gluconate + NADP+|NADP|Nicotinamide adenine dinucleotide phosphate|beta-Nicotinamide adenine dinucleotide phosphate|TPN|Triphosphopyridine nucleotide|Nicotinamide adenine dinucleotide phosphate -|Nicotinamideadeninedinucleotidephosphate|nadp => CO2|Carbon dioxide|co2 + NADPH|TPNH|Nicotinamide adenine dinucleotide phosphate - reduced|Nicotinamideadeninedinucleotidephosphate-reduced|nadph + D-Ribulose 5-phosphate|D-Ribulose5-phosphate|D-ribulose 5-phosphate  (unknown or cytosol or extracellular)
   Genes: gndA [BSU23860] or gntZ [BSU40080] or yqeC [BSU25730]

149. Ethanol:NADP+oxidoreductase
   Acetaldehyde|Ethanal|acetaldehyde|AALD + H+|h+ + NADPH|TPNH|Nicotinamide adenine dinucleotide phosphate - reduced|Nicotinamideadeninedinucleotidephosphate-reduced|nadph => Ethanol|Ethyl alcohol|Methylcarbinol|Dehydrated ethanol|ethanol|ETOH + NADP+|NADP|Nicotinamide adenine dinucleotide phosphate|beta-Nicotinamide adenine dinucleotide phosphate|TPN|Triphosphopyridine nucleotide|Nicotinamide adenine dinucleotide phosphate -|Nicotinamideadeninedinucleotidephosphate|nadp  (unknown or cytosol or extracellular)
   Genes: adhA [BSU27010]

150. Alcohol dehydrogenase (EC 1.1.1.1);alcohol dehydrogenase(BSU26970)
   Ethanol|Ethyl alcohol|Methylcarbinol|Dehydrated ethanol|ethanol|ETOH + NAD+|NAD|Nicotinamide adenine dinucleotide|DPN|Diphosphopyridine nucleotide|Nadide|Nicotinamideadeninedinucleotide|nad <=> Acetaldehyde|Ethanal|acetaldehyde|AALD + H+|h+ + NADH|DPNH|Nicotinamide adenine dinucleotide - reduced|Nicotinamideadeninedinucleotide-reduced|nadh  (unknown or cytosol or extracellular)
   Genes: yogA [BSU18430] or adhB [BSU26970] or yhfP [BSU10320] or adhA [BSU27010]

151. Aldehyde dehydrogenase (EC 1.2.1.3)
   Acetaldehyde|Ethanal|acetaldehyde|AALD + H2O|Water|HO-|OH-|h2o + NAD+|NAD|Nicotinamide adenine dinucleotide|DPN|Diphosphopyridine nucleotide|Nadide|Nicotinamideadeninedinucleotide|nad <=> Acetate|Acetic acid|Ethanoic acid|Glacial acetic acid|acetate|ACET + 2 H+|h+ + NADH|DPNH|Nicotinamide adenine dinucleotide - reduced|Nicotinamideadeninedinucleotide-reduced|nadh  (unknown or cytosol or extracellular)
   Genes: vdhT [BSU07350] or ywdH [BSU37960] or dhaS [BSU19310] or aldY [BSU38830] or aldX [BSU39860]

152. ATP:acetateadenylyltransferase, EC 6.2.1.1
   Acetate|Acetic acid|Ethanoic acid|Glacial acetic acid|acetate|ACET + ATP|Adenosine 5'-triphosphate|atp => Acetyladenylate + Pyrophosphate|Pyrophosphoric acid|Diphosphate|PPi|diphosphate|pyrophosphate  (unknown or cytosol or extracellular)
   Genes: ytcI [BSU29560] or acsA [BSU29680]

153. Galactose-1-phosphate uridylyltransferase (EC 2.7.7.10)
   alpha-D-Galactose 1-phosphate|alpha-D-Galactopyranose 1-phosphate|alpha-D-Galactose1-phosphate|alpha-D-galactose-1-phosphate|alpha-D-galactose 1-phosphate + UTP|Uridine 5'-triphosphate|Uridine triphosphate|utp <=> Pyrophosphate|Pyrophosphoric acid|Diphosphate|PPi|diphosphate|pyrophosphate + UDP-D-galactose|UDP-galactose|UDP-D-galactopyranose|UDPgalactose|udp-galactose  (unknown or cytosol or extracellular)
   Genes: galT [BSU38190]